Biotin biosynthesis in Aquifex aeolicus VF5
Subsystem of Aquifex_aeolicus_VF5_SEED_model (yw595/SEED), a genome-scale metabolic model of Aquifex aeolicus VF5. It holds 5 reactions and 5 genes.

1. 6-Carboxyhyxanoate:CoA ligase (AMP-forming), EC 6.2.1.14
   ATP + CoA + H+ + Pimelate -> PPi + AMP + Pimeloyl-CoA  (cytosol)
   Genes: peg.1156

2. 6-Carboxyhexanoyl-CoA:L-alanine C-carboxyhexanoyltransferase, EC 2.3.1.47
   L-Alanine + H+ + Pimeloyl-CoA -> CoA + CO2 + 8-Amino-7-oxononanoate  (cytosol)
   Genes: peg.450

3. S-Adenosyl-L-methionine:8-amino-7-oxononanoate aminotransferase, EC 2.6.1.62
   S-Adenosyl-L-methionine + 8-Amino-7-oxononanoate <-> 7-8-Diaminononanoate + S-Adenosyl-4-methylthio-2-oxobutanoate  (cytosol)
   Genes: peg.132

4. 7,8-Diaminononanoate:carbon-dioxide cyclo-ligase, EC 6.3.3.3
   ATP + CO2 + 7-8-Diaminononanoate -> ADP + Phosphate + 3 H+ + Dethiobiotin  (cytosol)
   Genes: peg.407

5. Biotin:CoA ligase (AMP-forming), EC 6.2.1.11
   PPi + Biotinyl-5-AMP -> ATP + H+ + BIOT  (cytosol)
   Genes: peg.412